Tetrahydrobiopterin metabolism in Acinetobacter baumannii IS 123
Subsystem of AGORA2 Acinetobacter baumannii IS 123, a genome-scale metabolic model of Acinetobacter baumannii IS 123, version 2.01. It holds 3 reactions and 3 genes.

1. 6, 7-Dihydropteridine Reductase, EC 1.5.1.34
   6,7-dihydrobiopterin + H+ + NADH -> NAD+ + 5,6,7,8-tetrahydrobiopterin  (cytosol)
   Genes: ACINIS123_RS09290 or ACINIS123_RS22575

2. GTP Cyclohydrolase I, EC 3.5.4.16
   GTP + H2O -> 7,8-dihydroneopterin 3-triphosphate(4-) + Formate + H+  (cytosol)
   Genes: 903899.3.1172_1.peg

3. NADPH:6, 7-Dihydropteridine Oxidoreductase Ec:1.5.1.34
   6,7-dihydrobiopterin + H+ + NADPH -> NADP+ + 5,6,7,8-tetrahydrobiopterin  (cytosol)
   Genes: ACINIS123_RS09290 or ACINIS123_RS22575